Cobalamin transport and metabolism - Xanthomonas euvesicatoria pv. vesicatoria
KEGG pathway xcv04980
Organism: Xanthomonas euvesicatoria pv. vesicatoria (Prokaryotes > Bacteria > other Gammaproteobacteria > Xanthomonas)
The steps and any description are KEGG's general ones. This genome's genes are matched to them by orthology.
Class: Organismal Systems > Digestive system

## Interactions and regulation (reference wiring, genes placed by orthology)
  Key: -> activation, -| inhibition, => induced expression, =| repressed expression, --- binding, -+- dissociation, ..> indirect effect, -/- lost interaction, ... state change.
  XCV0905 [MMAB] -> Cob(II)alamin (binding/association)

## Genes
  XCV0905: conserved hypothetical protein [K00798; EC 2.5.1.17]
  meth (XCV1602): 5-methyltetrahydrofolate-homocysteine methyltransferase (fragment) [K00548; EC 2.1.1.13]
  meth (XCV1603): 5-methyltetrahydrofolate-homocysteine methyltransferase (fragment) [K00548; EC 2.1.1.13]
